AGORA2 Escherichia coli O104 H4 str 11 02318: Phenylalanine metabolism
Organism: Escherichia coli O104 H4 str 11 02318
33 reactions and 40 genes.

- 3-hydroxycinnamic acid + proton + Nicotinamide adenine dinucleotide - reduced + O2 -> 2,3-dihydroxicinnamic acid + Water + Nicotinamide adenine dinucleotide in the cytosol. 3-hydroxycinnamate hydroxylase (EC 1.14.13.-), encoded by BAE66_RS22285.
- 2,3-dihydroxicinnamic acid + O2 -> proton + 2-hydroxy-6-ketononatrienedioate in the cytosol. 2,3-dihydroxycinnamate 1,2-dioxygenase (EC 1.13.11.16), encoded by BAE66_RS22290.
- Water + 2-hydroxy-6-ketononatrienedioate -> Fumarate + proton + 2-Oxopent-4-enoate in the cytosol. 2-hydroxy-6-ketononotrienedioate hydrolase (EC 3.7.1.14), encoded by BAE66_RS22295.
- Water + 2-Oxopent-4-enoate -> 4-Hydroxy-2-oxopentanoate in the cytosol. 2-oxopent-4-enoate hydratase (EC 4.2.1.80), encoded by BAE66_RS22300 or WP_000160720.1.
- 4-Hydroxy-2-oxopentanoate -> Acetaldehyde + Pyruvate in the cytosol. 4-hydroxy-2-oxopentanoate aldolase (EC 4.1.3.39), encoded by (WP_001013499.1 or BAE66_RS22310) or (BAE66_RS22310 or WP_001013499.1).
- 3-(3-hydroxy-phenyl)propionate + proton + Nicotinamide adenine dinucleotide - reduced + O2 -> 3-(2,3-Dihydroxyphenyl)propanoate + Water + Nicotinamide adenine dinucleotide in the cytosol. 3-(3-hydroxy-phenyl)propionate hydroxylase (EC 1.14.13.-), encoded by BAE66_RS22285.
- 3-(2,3-Dihydroxyphenyl)propanoate + O2 -> proton + 2-Hydroxy-6-oxonona-2,4-diene-1,9-dioate in the cytosol. 2,3-dihydroxypheylpropionate 1,2-dioxygenase (EC 1.13.11.16), encoded by BAE66_RS22290.
- Water + 2-Hydroxy-6-oxonona-2,4-diene-1,9-dioate -> proton + 2-Oxopent-4-enoate + Succinate in the cytosol. 2-hydroxy-6-ketonona-2,4-dienedioic acid hydrolase (EC 3.7.1.-), encoded by BAE66_RS22295.
- trans-Cinnamate + proton + Nicotinamide adenine dinucleotide - reduced + O2 -> cis-3-(3-carboxyethenyl)-3,5-cyclohexadiene-1,2-diol + Nicotinamide adenine dinucleotide in the cytosol. Cinnamate dioxygenase (EC 1.14.12.19, 1.14.12.-), encoded by BAE66_RS09365 or BAE66_RS09370.
- cis-3-(3-carboxyethenyl)-3,5-cyclohexadiene-1,2-diol + Nicotinamide adenine dinucleotide -> 2,3-dihydroxicinnamic acid + proton + Nicotinamide adenine dinucleotide - reduced in the cytosol. 2,3-dihydroxycinnamate dehydrogenase (EC 1.3.1.87), encoded by BAE66_RS09380.
- D-Erythrose 4-phosphate + Water + Phosphoenolpyruvate -> 2-Dehydro-3-deoxy-D-arabino-heptonate 7-phosphate + hydrogenphosphate in the cytosol. 3-deoxy-D-arabino-heptulosonate 7-phosphate synthetase (EC 4.1.2.15), encoded by unknown gene and (BAE66_RS09710 or BAE66_RS24270 or BAE66_RS04190) and unknown gene.
- 2-Dehydro-3-deoxy-D-arabino-heptonate 7-phosphate -> 3-Dehydroquinate + hydrogenphosphate in the cytosol. 3-dehydroquinate synthase (EC 4.2.3.4), encoded by WP_000439846.1 or BAE66_RS14135.
- 3-Dehydroquinate -> 3-Dehydroshikimate + Water in the cytosol. 3-dehydroquinate dehydratase, irreversible (EC 4.2.1.10), encoded by BAE66_RS04125.
- 3-Dehydroshikimate + proton + Nicotinamide adenine dinucleotide phosphate - reduced <-> Nicotinamide adenine dinucleotide phosphate + Shikimate in the cytosol. shikimate dehydrogenase (EC 1.1.1.25), encoded by BAE66_RS13655 or BAE66_RS04120 or WP_000727834.1 or WP_000451211.1 or WP_000383460.1.
- Nicotinamide adenine dinucleotide + Shikimate <-> 3-Dehydroshikimate + proton + Nicotinamide adenine dinucleotide - reduced in the cytosol. shikimate:NAD+ 3-oxidoreductase, encoded by WP_000383460.1.
- ATP + Shikimate -> ADP + proton + Shikimate 5-phosphate in the cytosol. shikimate kinase (EC 2.7.1.71), encoded by 1240773.3.2835_1.peg.
- Phosphoenolpyruvate + Shikimate 5-phosphate <-> 5-O-(1-Carboxyvinyl)-3-phosphoshikimate + hydrogenphosphate in the cytosol. 3-phosphoshikimate 1-carboxyvinyltransferase (EC 2.5.1.19), encoded by 1240773.3.5080_6.peg.
- 5-O-(1-Carboxyvinyl)-3-phosphoshikimate -> chorismate + hydrogenphosphate in the cytosol. chorismate synthase (EC 4.2.3.5), encoded by 1240773.3.1639_9.peg.
- chorismate -> Prephenate in the cytosol. chorismate mutase (EC 5.4.99.5), encoded by 1240773.3.1927_10_13.peg or 1240773.3.1928_10_23.peg or 1240773.3.4584_10.peg.
- L-Arogenate + 2-Oxoglutarate <-> L-glutamate + Prephenate in the cytosol. L-arogenate aminotransferase, encoded by BAE66_RS12615 or WP_001297164.1.
- 2-Oxoglutarate + L-phenylalanine <-> L-glutamate + keto-phenylpyruvate in the cytosol. Phenylalanine Transaminase (EC 2.6.1.1, 2.6.1.42, 2.6.1.5, 2.6.1.57, 2.6.1.58, 2.6.1.9), encoded by 1240773.3.1338_20.peg or 1240773.3.3644_16.peg or 1240773.3.4023_21.peg or 1240773.3.5101_21.peg.
- L-Arogenate + Oxaloacetate <-> L-aspartate + Prephenate in the cytosol. L-arogenate:2-oxoglutarate aminotransferase (EC 2.6.1.57), encoded by 1240773.3.1338_20.peg or 1240773.3.3644_16.peg or 1240773.3.4023_21.peg or 1240773.3.5101_21.peg.
- proton + Prephenate -> Carbon dioxide + Water + keto-phenylpyruvate in the cytosol. prephenate dehydratase (EC 4.2.1.51), encoded by 1240773.3.1927_10_13.peg.
- Nicotinamide adenine dinucleotide phosphate + Quinate <-> 3-Dehydroquinate + proton + Nicotinamide adenine dinucleotide phosphate - reduced in the cytosol. L-quinate:NADP+ 3-oxidoreductase, encoded by WP_000383460.1.
- Nicotinamide adenine dinucleotide + Quinate <-> 3-Dehydroquinate + proton + Nicotinamide adenine dinucleotide - reduced in the cytosol. Quinate:NAD+ 5-oxidoreductase, encoded by WP_000383460.1.
- proton + Melilotate + Nicotinamide adenine dinucleotide - reduced + O2 -> 3-(2,3-Dihydroxyphenyl)propanoate + Water + Nicotinamide adenine dinucleotide in the cytosol. Melilotate 3-monooxygenase (EC 1.14.13.4), encoded by BAE66_RS22285.
- proton + L-phenylalanine -> Carbon dioxide + 2-phenylethanamine in the cytosol. L-Phenylalanine Carboxy-Lyase (EC 4.1.1.28, 4.1.1.53), encoded by WP_001005579.1 or BAE66_RS17700.
- proton + Nicotinamide adenine dinucleotide - reduced + O2 + Phenylpropanoate -> cis-3-(3-carboxyethyl)-3,5-cyclohexadiene-1,2-diol + Nicotinamide adenine dinucleotide in the cytosol. Phenylpropanoate Dioxygenase (EC 1.14.12.19), encoded by BAE66_RS09365 or BAE66_RS09370 or (BAE66_RS09385 and BAE66_RS09375).
- cis-3-(3-carboxyethyl)-3,5-cyclohexadiene-1,2-diol + Nicotinamide adenine dinucleotide -> 3-(2,3-Dihydroxyphenyl)propanoate + proton + Nicotinamide adenine dinucleotide - reduced in the cytosol. 2,3-dihydroxyphenylpropionate dehydrogenase (EC 1.3.1.87), encoded by BAE66_RS09380.
- Water + Nicotinamide adenine dinucleotide + phenylacetaldehyde -> 2 proton + Nicotinamide adenine dinucleotide - reduced + phenylacetate in the cytosol. Phenylacetaldehyde:NAD+ Oxidoreductase Phenylalanine Metabolism Styrene Degradation (EC 1.2.1.5), encoded by WP_000138619.1 or BAE66_RS02325.
- ATP + Coenzyme A + phenylacetate -> AMP + phenylacetyl-CoA(4-) + Diphosphate in the cytosol. Phenylacetate Coenzyme A Ligase (EC 6.2.1.30), encoded by BAE66_RS02390.
- Water + O2 + phenylacetyl-CoA(4-) -> cis-dihydrodiol derivative of phenylacetyl-CoA in the cytosol. predicted multicomponent oxygenase/reductase subunit for phenylacetic acid degradation (EC 1.14.13.149), no gene assigned.
- Coenzyme A + cis-dihydrodiol derivative of phenylacetyl-CoA + Water -> Acetyl-CoA + 3-hydroxyadipyl-CoA in the cytosol. Beta-ketoadipyl-CoA thiolase (EC 2.3.1.16), no gene assigned.

Genes: BAE66_RS22285, 1240773.3.1927_10_13.peg, 1240773.3.1928_10_23.peg, 1240773.3.4584_10.peg, 1240773.3.1639_9.peg, BAE66_RS09365, BAE66_RS09370, BAE66_RS09710, BAE66_RS24270, BAE66_RS04190, BAE66_RS09380, BAE66_RS22290, WP_000439846.1, BAE66_RS14135, BAE66_RS04125, BAE66_RS22295, WP_001013499.1, BAE66_RS22310, BAE66_RS12615, WP_001297164.1, 1240773.3.1338_20.peg, 1240773.3.3644_16.peg, 1240773.3.4023_21.peg, 1240773.3.5101_21.peg, BAE66_RS22300, WP_000160720.1, BAE66_RS02390, WP_001005579.1, BAE66_RS17700, BAE66_RS09385, BAE66_RS09375, 1240773.3.5080_6.peg, WP_000383460.1, BAE66_RS13655, BAE66_RS04120, WP_000727834.1, WP_000451211.1, 1240773.3.2835_1.peg, WP_000138619.1, BAE66_RS02325